One subsystem of KBase model GCF_000023885.1, a genome-scale metabolic model of Slackia heliotrinireducens DSM 20476: 5 reactions and 4 genes.
The model file names no subsystems; reactions are grouped by the subsystem or pathway that their identifiers have in BiGG, VMH, KEGG or MetaCyc, so a group may be only a fragment of its pathway.

1. 2C-methyl-D-erythritol 2,4 cyclodiphosphate dehydratase
   NADH + H+ + 2-C-methyl-D-erythritol2-4-cyclodiphosphate → H2O + NAD + 1-Hydroxy-2-methyl-2-butenyl 4-diphosphate  (cytosol)
   Genes: SHEL_RS11565

2. thiazole phosphate synthesis
   ATP + L-Tyrosine + L-Cysteine + 1-deoxy-D-xylulose5-phosphate → H2O + CO2 + PPi + AMP + L-Alanine + 2 H+ + 4-Methyl-5--2-phosphoethyl-thiazole + 4-Hydroxy-benzylalcohol  (cytosol)
   Genes: SHEL_RS12515 and SHEL_RS04870

3. Cobalt-precorrin-2 C(20)-methyltransferase, EC 2.1.1.151
   S-Adenosyl-L-methionine + 2 H+ + Cobalt-precorrin 2 ⇌ S-Adenosyl-homocysteine + Cobalt-precorrin 3  (cytosol)
   Genes: SHEL_RS12215

4. 4-amino-2-methyl-5-phosphomethylpyrimidine synthetase
   H2O + NAD + AIR → NADH + 2 Formate + 4 H+ + 4-Amino-5-phosphomethyl-2-methylpyrimidine  (cytosol)

5. S-adenosylmethione:2-demethylmenaquinone methyltransferase
   S-Adenosyl-L-methionine + 2-Demethylmenaquinone 8 → S-Adenosyl-homocysteine + H+ + Menaquinone 8  (cytosol)

Genes: SHEL_RS11565, SHEL_RS12515, SHEL_RS04870, SHEL_RS12215

Subsystem: Cofactor and Prosthetic Group Biosynthesis